Sulfur cycle - Desulfoluna limicola
KEGG pathway dek01320
Organism: Desulfoluna limicola (Prokaryotes > Bacteria > Thermodesulfobacteriota > Desulfoluna)
Derived from the reference map by orthology, which does not show that the pathway is active here.
Class: Pathway map

Dissimilatory sulfate reduction, sulfate => H2S (module M00596, complete in this genome):
1. Sulfate => Adenylyl sulfate. ATP + Sulfate <=> Diphosphate + Adenylyl sulfate (R00529, EC 2.7.7.4). Catalysed by sulfate adenylyltransferase: sat (DSLASN_36280).
2. Adenylyl sulfate => Sulfite. AMP + Sulfite + FAD <=> Adenylyl sulfate + FADH2 (R08553, EC 1.8.99.2). Catalysed by adenylylsulfate reductase, subunit A: aprA (DSLASN_36230); adenylylsulfate reductase, subunit B: aspB_2 (DSLASN_36220).
3. Sulfite => Protein-trisulfide. Protein-trisulfide + NAD+ + 3 H2O <=> Protein dithiol + Sulfite + NADH + H+ (R00861, EC 1.8.1.22). Catalysed by dissimilatory sulfite reductase alpha subunit: dsvA (DSLASN_37970); dissimilatory sulfite reductase beta subunit: dsvB (DSLASN_37980).
4. Protein-trisulfide => Hydrogen sulfide. Hydrogen sulfide + Protein dithiol + 2 p-Benzoquinone <=> Protein-trisulfide + 2 Hydroquinone (R13227, EC 1.8.5.10). Catalysed by [DsrC]-trisulfide reductase subunit M: DSLASN_39790; [DsrC]-trisulfide reductase subunit K: DSLASN_39780; [DsrC]-trisulfide reductase subunit J: DSLASN_39770; [DsrC]-trisulfide reductase subunit O: DSLASN_39760; [DsrC]-trisulfide reductase subunit P: DSLASN_39750.

Further reactions:
- Adenylyl sulfate => 3'-Phosphoadenylyl sulfate. ATP + Adenylyl sulfate <=> ADP + 3'-Phosphoadenylyl sulfate (R00509, EC 2.7.1.25). Catalysed by adenylylsulfate kinase: cysC (DSLASN_47330).
- Hydrogen sulfide => L-Cysteine. O-Acetyl-L-serine + Hydrogen sulfide <=> L-Cysteine + Acetate (R00897, EC 2.5.1.47). Catalysed by cysteine synthase: cysK (DSLASN_42900).

Modules complete in this genome:
- Cysteine biosynthesis, serine => cysteine (M00021)
- Dissimilatory sulfate reduction, sulfate => H2S (M00596)
